AGORA 1.03 Micrococcus luteus NCTC 2665: genome-scale metabolic model of Micrococcus luteus NCTC 2665
AGORA reconstructs the metabolism of human gut microbes semi-automatically (Magnusdottir et al. 2017, PMID 27893703).

The model has 1194 reactions, 1064 metabolites and 683 genes. Metabolites by compartment: cytosol 950, extracellular space 114.

Subsystems (reactions, genes):
- Fatty acid synthesis: 128, 15
- Transport, extracellular: 127, 58
- Exchange/demand reaction: 126, 99
- Glycerophospholipid metabolism: 84, 16
- Nucleotide interconversion: 54, 33
- Valine, leucine, and isoleucine metabolism: 42, 37
- Folate metabolism: 34, 20
- Cell wall biosynthesis: 33, 14
- Lipopolysaccharide biosynthesis: 29, 1
- Glycolysis/gluconeogenesis: 26, 34
- Arginine and proline metabolism: 22, 23
- NAD metabolism: 22, 11
- Citric acid cycle: 21, 23
- Methionine and cysteine metabolism: 20, 21
- Ubiquinone and other terpenoid-quinone biosynthesis: 19, 10
- Peptide metabolism: 18, 5
- Glycine, serine, alanine, and threonine metabolism: 17, 22
- Histidine metabolism: 17, 19
- Terpenoid backbone biosynthesis: 17, 8
- Pentose phosphate pathway: 16, 13
- Vitamin B2 metabolism: 15, 13
- Vitamin B12 metabolism: 13, 2
- Phenylalanine metabolism: 13, 15
- CoA synthesis: 12, 13
- Propanoate metabolism: 12, 19
- Pyruvate metabolism: 12, 12
- Glutamate metabolism: 11, 13
- Purine synthesis: 11, 12
- Tryptophan metabolism: 10, 13
- Lysine metabolism: 10, 6
- Thiamine metabolism: 10, 7
- Alanine and aspartate metabolism: 10, 10
- Heme synthesis: 10, 10
- Butanoate metabolism: 9, 11
- Purine catabolism: 9, 5
- Aminosugar metabolism: 9, 10
- Pyrimidine synthesis: 9, 11
- Reactions with no subsystem: 9, 15
- Pyrimidine catabolism: 9, 7
- Tyrosine metabolism: 8, 10
- Vitamin B6 metabolism: 8, 10
- Fatty acid oxidation: 8, 7
- Fructose and mannose metabolism: 8, 7
- Urea cycle: 7, 7
- Starch and sucrose metabolism: 7, 3
- Sulfur metabolism: 7, 9
- Pentose and glucuronate interconversions: 6, 6
- beta-Alanine metabolism: 5, 5
- Oxidative phosphorylation: 5, 6
- Glyoxylate and dicarboxylate metabolism: 5, 4
- Unassigned: 5, 7
- Nucleotide salvage pathway: 4, 4
- Inositol phosphate metabolism: 4, 3
- Galactose metabolism: 3, 5
- Cholesterol metabolism: 3, 3
- ROS detoxification: 3, 6
- Biotin metabolism: 2, 4
- Nucleotide sugar metabolism: 2, 0
- tRNA Charging: 2, 2
- Tetrahydrobiopterin metabolism: 2, 2
- Miscellaneous: 2, 3
- Squalene and cholesterol synthesis: 2, 2
- Nitrogen metabolism: 2, 1
- Bile acid synthesis: 2, 3
- Glutathione metabolism: 1, 5
- Vitamin A metabolism: 1, 2
- Lipoate metabolism: 1, 2
- Selenoamino acid metabolism: 1, 1
- Plant polysaccharide degradation: 1, 0
- Others: 1, 1
- CoA catabolism: 1, 1

Biomass reaction biomass518: 0.0030965 10-Formyltetrahydrofolate + 0.0030965 2-Demethylmenaquinone 8 + 0.0030965 5-Methyltetrahydrofolate + 0.0030965 acyl carrier protein + 0.025011 Peptidoglycan polymer (n subunits) + 0.0030965 Adenosylcobalamin + 0.42793 L-alanine + 0.0030965 S-Adenosyl-L-methionine + 0.2467 L-argininium(1+) + 0.20083 L-asparagine + 0.20083 L-aspartate(1-) + 40.1102 ATP + 0.0030965 calcium(2+) + 0.0030965 Chloride + 0.010648 cardiolipin (tetraoctadecanoyl, n-C18:0) + 0.010648 cardiolipin (14-methyl-hexadecanoyl, anteiso-C17) + 0.010648 cardiolipin (15-methyl-hexadecanoyl, iso-C17) + 0.0030965 Coenzyme A + 0.0030965 Co2+ + 0.025011 core oligosaccharide lipid A + 0.084104 CTP + 0.0030965 Cu2+ + 0.076146 L-cysteine + 0.0086506 dATP + 0.023383 dCTP + 0.023383 dGTP + DNA replication + 0.0086506 dTTP + 0.0030965 Flavin adenine dinucleotide oxidized + 0.0030965 Fe2+ + 0.0030965 Fe3+ + 0.21909 L-glutamine + 0.21909 L-glutamate(1-) + 0.50987 Glycine + 0.0030965 Reduced glutathione + 0.13541 GTP + 35.5403 Water + 0.079264 L-histidine + 0.2418 L-isoleucine + 0.0030965 potassium + 0.37539 L-leucine + 0.28544 L-lysinium(1+) + 0.1278 L-methionine + 0.0030965 magnesium + 0.0030965 Mn2+ + 0.0030965 Menaquinone 8 + 0.0030965 Nicotinamide adenine dinucleotide + 0.0030965 Nicotinamide adenine dinucleotide phosphate + 0.010648 phosphatidylethanolamine (dioctadecanoyl, n-C18:0) + 0.010648 Phosphatidylethanolamine (14-methyl-hexadecanoyl, anteiso-C17) + 0.010648 Phosphatidylethanolamine (15-methyl-hexadecanoyl, iso-C17) + 0.010648 Phosphatidylglycerol (dioctadecanoyl, n-C18:0) + 0.010648 Phosphatidylglycerol (14-methyl-hexadecanoyl, anteiso-C17) + 0.010648 Phosphatidylglycerol (15-methyl-hexadecanoyl, iso-C17) + 0.15452 L-phenylalanine + 0.0030965 Protoheme + 0.18435 L-proline + Protein biosynthesis + 0.0030965 Putrescine + 0.0030965 Pyridoxal 5-phosphate + 0.0030965 Ubiquinone-8 + 0.0030965 Riboflavin + RNA transcription + 0.17946 L-serine + 0.0030965 Siroheme + 0.0030965 sulfate + 0.0030965 Spermidine + 0.0030965 5,6,7,8-Tetrahydrofolate + 0.0030965 Thiamine diphosphate + 0.21107 L-threonine + 0.047202 L-tryptophan + 0.12068 L-tyrosine + 0.025011 Undecaprenyl diphosphate + 0.090832 UTP + 0.35223 L-valine + 0.0030965 Zinc => 0.025011 Peptidoglycan polymer (n-1 subunits) + 40 ADP + 0.0030965 apoprotein + Produced biomass + 0.0030965 Cobinamide + 0.0030965 5,6-Dimethylbenzimidazole + 40 proton + 39.9969 hydrogenphosphate + 0.48459 Diphosphate